Lactobacillus gasseri ATCC 33323 (idlip/cg-pipeline): NAD metabolism
Organism: Lactobacillus gasseri ATCC 33323 = JCM 1131
9 reactions and 6 genes.

1. NAD Kinase, EC 2.7.1.23
   ATP + NAD+ → ADP + H+ + NADP+  (cytoplasm)
   Genes: 324831.17.peg.1346

2. NAD kinase (dTTP), EC 2.7.1.23
   dTTP + NAD+ → dTDP + H+ + NADP+  (cytoplasm)
   Genes: 324831.17.peg.1346

3. nicotinamidase, EC 3.5.1.19
   H2O + Nicotinamide → Nicotinate + Ammonium  (cytoplasm)
   Genes: 324831.17.peg.1080

4. NAPRTase, EC 2.4.2.11
   H+ + Nicotinate + 5-Phospho-alpha-D-ribose 1-diphosphate → Nicotinate D-ribonucleotide + Diphosphate  (cytoplasm)
   Genes: 324831.17.peg.1517

5. Nicotinate-Nucleotide Adenylyltransferase, EC 2.7.7.1, 2.7.7.18
   ATP + H+ + Nicotinate D-ribonucleotide → Deamino-NAD+ + Diphosphate  (cytoplasm)
   Genes: 324831.17.peg.1396

6. NAD synthase (nh3), EC 6.3.1.5, 6.3.5.1
   ATP + Deamino-NAD+ + Ammonium → AMP + H+ + NAD+ + Diphosphate  (cytoplasm)
   Genes: 324831.17.peg.1516

7. NAD Synthase (Glutamine-Hydrolysing), EC 6.3.5.1
   ATP + Deamino-NAD+ + L-glutamine + H2O → AMP + L-glutamate(1-) + H+ + NAD+ + Diphosphate  (cytoplasm)

8. Nicotinate-nucleotide dimethylbenzimidazole phosphoribosyltransferase, EC 2.4.2.21
   5,6-Dimethylbenzimidazole + Nicotinate D-ribonucleotide → N1-(5-Phospho-alpha-D-ribosyl)-5,6-dimethylbenzimidazole + H+ + Nicotinate  (cytoplasm)

9. Nicotinate D-Ribonucleotide Phosphohydrolase, EC 3.1.3.-, 3.1.3.5
   H2O + Nicotinate D-ribonucleotide → Nicotinate D-ribonucleoside + phosphate  (cytoplasm)
   Genes: 324831.17.peg.1062

Genes: 324831.17.peg.1346, 324831.17.peg.1516, 324831.17.peg.1517, 324831.17.peg.1080, 324831.17.peg.1396, 324831.17.peg.1062